Pathway: Metabolic pathways - Fuscovulum ytuae (part 2 of 8)
KEGG pathway fyt01100
Organism: Fuscovulum ytuae (Prokaryotes > Bacteria > Alphaproteobacteria > Fuscovulum)
The steps and any description are KEGG's general ones. This genome's genes are matched to them by orthology.
Only part of this genome's gene assignments is listed here.

## C5 isoprenoid biosynthesis, non-mevalonate pathway (module M00096, complete in this genome)
(5) 2-Phospho-4-(cytidine 5'-diphospho)-2-C-methyl-D-erythritol <=> 2-C-Methyl-D-erythritol 2,4-cyclodiphosphate. 2-Phospho-4-(cytidine 5'-diphospho)-2-C-methyl-D-erythritol <=> 2-C-Methyl-D-erythritol 2,4-cyclodiphosphate + CMP (R05637, EC 4.6.1.12). Catalysed by 2-C-methyl-D-erythritol 4-phosphate cytidylyltransferase / 2-C-methyl-D-erythritol 2,4-cyclodiphosphate synthase: QF092_04195.
(6) 2-C-Methyl-D-erythritol 2,4-cyclodiphosphate <=> 1-Hydroxy-2-methyl-2-butenyl 4-diphosphate. 2-C-Methyl-D-erythritol 2,4-cyclodiphosphate + 2 Reduced ferredoxin <=> 1-Hydroxy-2-methyl-2-butenyl 4-diphosphate + H2O + 2 Oxidized ferredoxin (R08689, EC 1.17.7.1). Catalysed by (E)-4-hydroxy-3-methylbut-2-enyl-diphosphate synthase: ispG (QF092_03415). Alternatively: 1-Hydroxy-2-methyl-2-butenyl 4-diphosphate + H2O + Oxidized flavodoxin <=> 2-C-Methyl-D-erythritol 2,4-cyclodiphosphate + Reduced flavodoxin (R10859, EC 1.17.7.3). Catalysed by (E)-4-hydroxy-3-methylbut-2-enyl-diphosphate synthase: ispG.
(7) 1-Hydroxy-2-methyl-2-butenyl 4-diphosphate <=> Isopentenyl diphosphate. 1-Hydroxy-2-methyl-2-butenyl 4-diphosphate + 2 Reduced ferredoxin + 2 H+ <=> Isopentenyl diphosphate + 2 Oxidized ferredoxin + H2O (R05884, EC 1.17.7.4). Catalysed by 4-hydroxy-3-methylbut-2-en-1-yl diphosphate reductase: ispH (QF092_10420).
(8) Isopentenyl diphosphate <=> Dimethylallyl diphosphate (R01123, EC 5.3.3.2). Catalysed by isopentenyl-diphosphate Delta-isomerase: idi (QF092_06665).

## Gluconeogenesis, oxaloacetate => fructose-6P (module M00003, complete in this genome)
(1) Oxaloacetate <=> Phosphoenolpyruvate. ATP + Oxaloacetate <=> ADP + Phosphoenolpyruvate + CO2 (R00341, EC 4.1.1.49). Catalysed by phosphoenolpyruvate carboxykinase (ATP): QF092_15430.
(2) Phosphoenolpyruvate <=> 2-Phospho-D-glycerate. Reaction R00658 (eno), as in step 9 of module M00001.
(3) 2-Phospho-D-glycerate <=> 3-Phospho-D-glycerate. Reaction R01518 (gpmI), as in step 8 of module M00001.
(4) 3-Phospho-D-glycerate <=> 3-Phospho-D-glyceroyl phosphate. Reaction R01512 (QF092_04510), as in step 7 of module M00001.
(5) 3-Phospho-D-glyceroyl phosphate <=> D-Glyceraldehyde 3-phosphate. Reaction R01061 (gap, QF092_10340), as in step 6 of module M00001.
(6) D-Glyceraldehyde 3-phosphate <=> Glycerone phosphate. Reaction R01015 (tpiA), as in step 5 of module M00001.
(7) Glycerone phosphate + D-Glyceraldehyde 3-phosphate <=> D-Fructose 1,6-bisphosphate. Reaction R01068 (QF092_05225, QF092_04515), as in step 4 of module M00001.
(8) D-Fructose 1,6-bisphosphate <=> D-Fructose 6-phosphate. D-Fructose 1,6-bisphosphate + H2O <=> D-Fructose 6-phosphate + Orthophosphate (R00762, EC 3.1.3.11). Catalysed by fructose-1,6-bisphosphatase II / sedoheptulose-1,7-bisphosphatase: glpX (QF092_08590).

## Shikimate pathway, phosphoenolpyruvate + erythrose-4P => chorismate (module M00022, complete in this genome)
(1) Phosphoenolpyruvate + D-Erythrose 4-phosphate <=> 2-Dehydro-3-deoxy-D-arabino-heptonate 7-phosphate. Phosphoenolpyruvate + D-Erythrose 4-phosphate + H2O <=> 2-Dehydro-3-deoxy-D-arabino-heptonate 7-phosphate + Orthophosphate (R01826, EC 2.5.1.54). Catalysed by 3-deoxy-7-phosphoheptulonate synthase: QF092_02670.
(2) 2-Dehydro-3-deoxy-D-arabino-heptonate 7-phosphate <=> 3-Dehydroquinate. 2-Dehydro-3-deoxy-D-arabino-heptonate 7-phosphate <=> 3-Dehydroquinate + Orthophosphate (R03083, EC 4.2.3.4). Catalysed by 3-dehydroquinate synthase: aroB (QF092_04410).
(3) 3-Dehydroquinate <=> 3-Dehydroshikimate. 3-Dehydroquinate <=> 3-Dehydroshikimate + H2O (R03084, EC 4.2.1.10). Catalysed by 3-dehydroquinate dehydratase II: aroQ (QF092_07460), aroQ (QF092_12110).
(4) 3-Dehydroshikimate <=> Shikimate. Shikimate + NADP+ <=> 3-Dehydroshikimate + NADPH + H+ (R02413, EC 1.1.1.25). Catalysed by shikimate dehydrogenase: QF092_12975.
(5) Shikimate <=> Shikimate 3-phosphate. ATP + Shikimate <=> ADP + Shikimate 3-phosphate (R02412, EC 2.7.1.71). Catalysed by shikimate kinase: QF092_04415.
(6) Shikimate 3-phosphate <=> 5-O-(1-Carboxyvinyl)-3-phosphoshikimate. Phosphoenolpyruvate + Shikimate 3-phosphate <=> Orthophosphate + 5-O-(1-Carboxyvinyl)-3-phosphoshikimate (R03460, EC 2.5.1.19). Catalysed by 3-phosphoshikimate 1-carboxyvinyltransferase: aroA (QF092_16455).
(7) 5-O-(1-Carboxyvinyl)-3-phosphoshikimate <=> Chorismate. 5-O-(1-Carboxyvinyl)-3-phosphoshikimate <=> Chorismate + Orthophosphate (R01714, EC 4.2.3.5). Catalysed by chorismate synthase: aroC (QF092_12305).

## UDP-MurNAc biosynthesis, Fru-6P => UDP-MurNAc (module M00995, complete in this genome)
(1) D-Fructose 6-phosphate <=> D-Glucosamine 6-phosphate. L-Glutamine + D-Fructose 6-phosphate <=> L-Glutamate + D-Glucosamine 6-phosphate (R00768, EC 2.6.1.16). Catalysed by glutamine---fructose-6-phosphate transaminase (isomerizing): glmS (QF092_06375), QF092_12680.
(2) D-Glucosamine 6-phosphate <=> alpha-D-Glucosamine 1-phosphate. alpha-D-Glucosamine 1-phosphate <=> D-Glucosamine 6-phosphate (R02060, EC 5.4.2.10). Catalysed by phosphoglucosamine mutase: glmM (QF092_00210).
(3) alpha-D-Glucosamine 1-phosphate <=> N-Acetyl-alpha-D-glucosamine 1-phosphate. Acetyl-CoA + alpha-D-Glucosamine 1-phosphate <=> CoA + N-Acetyl-alpha-D-glucosamine 1-phosphate (R05332, EC 2.3.1.157). Catalysed by bifunctional UDP-N-acetylglucosamine pyrophosphorylase / glucosamine-1-phosphate N-acetyltransferase: glmU (QF092_06370).
(4) N-Acetyl-alpha-D-glucosamine 1-phosphate <=> UDP-N-acetyl-alpha-D-glucosamine. UTP + N-Acetyl-alpha-D-glucosamine 1-phosphate <=> Diphosphate + UDP-N-acetyl-alpha-D-glucosamine (R00416, EC 2.7.7.23). Catalysed by bifunctional UDP-N-acetylglucosamine pyrophosphorylase / glucosamine-1-phosphate N-acetyltransferase: glmU.
(5) UDP-N-acetyl-alpha-D-glucosamine <=> UDP-N-acetyl-3-(1-carboxyvinyl)-D-glucosamine. Phosphoenolpyruvate + UDP-N-acetyl-alpha-D-glucosamine <=> UDP-N-acetyl-3-(1-carboxyvinyl)-D-glucosamine + Orthophosphate (R00660, EC 2.5.1.7). Catalysed by UDP-N-acetylglucosamine 1-carboxyvinyltransferase: murA (QF092_17610).
(6) UDP-N-acetyl-3-(1-carboxyvinyl)-D-glucosamine <=> UDP-N-acetylmuramate. UDP-N-acetylmuramate + NAD+ <=> UDP-N-acetyl-3-(1-carboxyvinyl)-D-glucosamine + NADH + H+ (R03191, EC 1.3.1.98). Catalysed by UDP-N-acetylmuramate dehydrogenase: murB (QF092_00040). Alternatively: UDP-N-acetylmuramate + NADP+ <=> UDP-N-acetyl-3-(1-carboxyvinyl)-D-glucosamine + NADPH + H+ (R03192, EC 1.3.1.98). Catalysed by UDP-N-acetylmuramate dehydrogenase: murB.

## Tryptophan biosynthesis, chorismate => tryptophan (module M00023, complete in this genome)
(1) Chorismate <=> Anthranilate. Chorismate + Ammonia <=> Anthranilate + Pyruvate + H2O (R00985, EC 4.1.3.27). Catalysed by anthranilate synthase component I: trpE (QF092_05335); anthranilate synthase component II: QF092_05345. Alternatively: Chorismate + L-Glutamine <=> Anthranilate + Pyruvate + L-Glutamate (R00986, EC 4.1.3.27). Catalysed by anthranilate synthase component I: trpE; anthranilate synthase component II: QF092_05345.
(2) Anthranilate <=> N-(5-Phospho-D-ribosyl)anthranilate. N-(5-Phospho-D-ribosyl)anthranilate + Diphosphate <=> Anthranilate + 5-Phospho-alpha-D-ribose 1-diphosphate (R01073, EC 2.4.2.18). Catalysed by anthranilate phosphoribosyltransferase: trpD (QF092_05350).
(3) N-(5-Phospho-D-ribosyl)anthranilate <=> 1-(2-Carboxyphenylamino)-1-deoxy-D-ribulose 5-phosphate (R03509, EC 5.3.1.24). Catalysed by phosphoribosylanthranilate isomerase: QF092_16495.
(4) 1-(2-Carboxyphenylamino)-1-deoxy-D-ribulose 5-phosphate <=> Indoleglycerol phosphate. 1-(2-Carboxyphenylamino)-1-deoxy-D-ribulose 5-phosphate <=> Indoleglycerol phosphate + CO2 + H2O (R03508, EC 4.1.1.48). Catalysed by indole-3-glycerol phosphate synthase: trpC (QF092_05355).
(5) Indoleglycerol phosphate <=> L-Tryptophan. L-Serine + Indoleglycerol phosphate <=> L-Tryptophan + D-Glyceraldehyde 3-phosphate + H2O (R02722, EC 4.2.1.20). Catalysed by tryptophan synthase alpha chain: trpA (QF092_09245); tryptophan synthase beta chain: trpB (QF092_16505).

## Ornithine biosynthesis, glutamate => ornithine (module M00028, complete in this genome)
(1) L-Glutamate <=> N-Acetyl-L-glutamate. Acetyl-CoA + L-Glutamate <=> CoA + N-Acetyl-L-glutamate (R00259, EC 2.3.1.1). Catalysed by glutamate N-acetyltransferase / amino-acid N-acetyltransferase: argJ (QF092_12560).
(2) N-Acetyl-L-glutamate <=> N-Acetyl-L-glutamate 5-phosphate. ATP + N-Acetyl-L-glutamate <=> ADP + N-Acetyl-L-glutamate 5-phosphate (R02649, EC 2.7.2.8). Catalysed by acetylglutamate kinase: argB (QF092_15830).
(3) N-Acetyl-L-glutamate 5-phosphate <=> N-Acetyl-L-glutamate 5-semialdehyde. N-Acetyl-L-glutamate 5-semialdehyde + Orthophosphate + NADP+ <=> N-Acetyl-L-glutamate 5-phosphate + NADPH + H+ (R03443, EC 1.2.1.38). Catalysed by N-acetyl-gamma-glutamyl-phosphate reductase: argC (QF092_03645).
(4) N-Acetyl-L-glutamate 5-semialdehyde <=> N-Acetylornithine. N-Acetylornithine + 2-Oxoglutarate <=> N-Acetyl-L-glutamate 5-semialdehyde + L-Glutamate (R02283, EC 2.6.1.11). Catalysed by acetylornithine/N-succinyldiaminopimelate aminotransferase: QF092_00890.
(5) N-Acetylornithine <=> L-Ornithine. N-Acetylornithine + H2O <=> Acetate + L-Ornithine (R00669, EC 3.5.1.16). Catalysed by acetylornithine deacetylase: argE (QF092_06420), argE (QF092_10680). Alternatively: N-Acetylornithine + L-Glutamate <=> L-Ornithine + N-Acetyl-L-glutamate (R02282, EC 2.3.1.35). Catalysed by glutamate N-acetyltransferase / amino-acid N-acetyltransferase: argJ.

## Pyrimidine degradation, uracil => beta-alanine, thymine => 3-aminoisobutanoate (module M00046, complete in this genome)
(1) Uracil <=> 5,6-Dihydrouracil. 5,6-Dihydrouracil + NAD+ <=> Uracil + NADH + H+ (R00977, EC 1.3.1.1). Catalysed by dihydropyrimidine dehydrogenase (NAD+) subunit PreT: QF092_02995; dihydropyrimidine dehydrogenase (NAD+) subunit PreA: preA (QF092_03005).
(2) 5,6-Dihydrouracil <=> 3-Ureidopropionate. 5,6-Dihydrouracil + H2O <=> 3-Ureidopropionate (R02269, EC 3.5.2.2). Catalysed by dihydropyrimidinase: hydA (QF092_03045).
(3) 3-Ureidopropionate <=> beta-Alanine. 3-Ureidopropionate + H2O <=> beta-Alanine + CO2 + Ammonia (R00905, EC 3.5.1.6). Catalysed by beta-ureidopropionase / N-carbamoyl-L-amino-acid hydrolase: QF092_03040.
(4) New starting compound: Thymine <=> (R)-5,6-Dihydrothymine. (R)-5,6-Dihydrothymine + NAD+ <=> Thymine + NADH + H+ (R11026, EC 1.3.1.1). Catalysed by dihydropyrimidine dehydrogenase (NAD+) subunit PreT: QF092_02995; dihydropyrimidine dehydrogenase (NAD+) subunit PreA: preA.
(5) (R)-5,6-Dihydrothymine <=> (R)-3-Ureidoisobutyrate. (R)-5,6-Dihydrothymine + H2O <=> (R)-3-Ureidoisobutyrate (R03055, EC 3.5.2.2). Catalysed by dihydropyrimidinase: hydA.
(6) (R)-3-Ureidoisobutyrate <=> (R)-3-Amino-2-methylpropanoate. (R)-3-Ureidoisobutyrate + H2O <=> (R)-3-Amino-2-methylpropanoate + CO2 + Ammonia (R04666, EC 3.5.1.6). Catalysed by beta-ureidopropionase / N-carbamoyl-L-amino-acid hydrolase: QF092_03040.

## Lycopene biosynthesis, geranylgeranyl-PP => lycopene (module M00097, complete in this genome)
(1) Geranylgeranyl diphosphate <=> Prephytoene diphosphate. 2 Geranylgeranyl diphosphate <=> Diphosphate + Prephytoene diphosphate (R02065, EC 2.5.1.32). Catalysed by 15-cis-phytoene synthase: QF092_06635.
(2) Prephytoene diphosphate <=> 15-cis-Phytoene. Prephytoene diphosphate <=> Diphosphate + 15-cis-Phytoene (R04218, EC 2.5.1.32). Catalysed by 15-cis-phytoene synthase: QF092_06635.
(3) 15-cis-Phytoene <=> 15,9'-dicis-Phytofluene. Reaction R09653.
(4) 15,9'-dicis-Phytofluene <=> 9,15,9'-tricis-zeta-Carotene. Reaction R09654.
(5) 9,15,9'-tricis-zeta-Carotene <=> 9,9'-dicis-zeta-Carotene. Reaction R09655.
(6) 9,9'-dicis-zeta-Carotene <=> 7,9,9'-tricis-Neurosporene. Reaction R09656.
(7) 7,9,9'-tricis-Neurosporene <=> 7,9,7',9'-tetracis-Lycopene. Reaction R09658.
(8) 7,9,7',9'-tetracis-Lycopene <=> Lycopene. Reaction R07512.
(9) From the product of step 2: 15-cis-Phytoene <=> all-trans-Phytofluene. 15-cis-Phytoene + Acceptor <=> all-trans-Phytofluene + Reduced acceptor (R09692, EC 1.3.99.28, 1.3.99.29, 1.3.99.31). Catalysed by phytoene desaturase: QF092_06640.
(10) all-trans-Phytofluene <=> all-trans-zeta-Carotene. all-trans-Phytofluene + Acceptor <=> all-trans-zeta-Carotene + Reduced acceptor (R04787, EC 1.3.99.28, 1.3.99.29, 1.3.99.31). Catalysed by phytoene desaturase: QF092_06640.
(11) all-trans-zeta-Carotene <=> all-trans-Neurosporene. all-trans-zeta-Carotene + Reduced acceptor + Oxygen <=> all-trans-Neurosporene + 2 H2O + Acceptor (R04798, EC 1.3.99.26, 1.3.99.28, 1.3.99.31). Catalysed by phytoene desaturase: QF092_06640.
(12) all-trans-Neurosporene <=> Lycopene. all-trans-Neurosporene + Reduced acceptor + Oxygen <=> Lycopene + Acceptor + 2 H2O (R04800, EC 1.3.99.26, 1.3.99.31). Catalysed by phytoene desaturase: QF092_06640.

## Adenine ribonucleotide degradation, AMP => Urate (module M00958, complete in this genome)
(1) AMP <=> IMP. Reaction R00181.
(2) IMP <=> Inosine. IMP + H2O <=> Inosine + Orthophosphate (R01126, EC 3.1.3.5). Catalysed by 5'/3'-nucleotidase: surE (QF092_01815); 5'-nucleotidase / UDP-sugar diphosphatase: QF092_18105.
(3) From the substrate of step 1: AMP <=> Adenosine. AMP + H2O <=> Adenosine + Orthophosphate (R00183, EC 3.1.3.5). Catalysed by 5'/3'-nucleotidase: surE; 5'-nucleotidase / UDP-sugar diphosphatase: QF092_18105.
(4) Adenosine <=> Inosine. Adenosine + H2O <=> Inosine + Ammonia (R01560, EC 3.5.4.4). Catalysed by adenosine deaminase: QF092_18505; purine-nucleoside/S-methyl-5'-thioadenosine phosphorylase / adenosine deaminase: pgeF (QF092_09735).
(5) Inosine <=> Hypoxanthine. Inosine + Orthophosphate <=> Hypoxanthine + alpha-D-Ribose 1-phosphate (R01863, EC 2.4.2.1). Catalysed by purine-nucleoside phosphorylase: QF092_09585; purine-nucleoside phosphorylase: deoD (QF092_18055); purine-nucleoside/S-methyl-5'-thioadenosine phosphorylase / adenosine deaminase: pgeF.
(6) Hypoxanthine <=> Xanthine. Hypoxanthine + NAD+ + H2O <=> Xanthine + NADH + H+ (R01768, EC 1.17.1.4). Catalysed by xanthine dehydrogenase small subunit: xdhA (QF092_10200); xanthine dehydrogenase large subunit: xdhB (QF092_10205).
(7) Xanthine <=> Urate. Xanthine + NAD+ + H2O <=> Urate + NADH + H+ (R02103, EC 1.17.1.4). Catalysed by xanthine dehydrogenase small subunit: xdhA; xanthine dehydrogenase large subunit: xdhB.

## Spirilloxanthin biosynthesis, bacteria, lycopene => spirilloxanthin (module M01039, complete in this genome)
(1) Lycopene <=> 1-Hydroxy-1,2-dihydrolycopene. Lycopene + H2O <=> 1-Hydroxy-1,2-dihydrolycopene (R07519, EC 4.2.1.131). Catalysed by carotenoid 1,2-hydratase: QF092_06625.
(2) 1-Hydroxy-1,2-dihydrolycopene <=> 3,4-Dehydrorhodopin. 1-Hydroxy-1,2-dihydrolycopene + Acceptor <=> 3,4-Dehydrorhodopin + Reduced acceptor (R07520, EC 1.3.99.27). Catalysed by 1-hydroxycarotenoid 3,4-desaturase: crtI (QF092_06620).
(3) 3,4-Dehydrorhodopin <=> Anhydrorhodovibrin. 3,4-Dehydrorhodopin + S-Adenosyl-L-methionine <=> Anhydrorhodovibrin + S-Adenosyl-L-homocysteine (R07521, EC 2.1.1.210). Catalysed by demethylspheroidene O-methyltransferase: QF092_06610.
(4) Anhydrorhodovibrin <=> Rhodovibrin. Anhydrorhodovibrin + H2O <=> Rhodovibrin (R07522, EC 4.2.1.131). Catalysed by carotenoid 1,2-hydratase: QF092_06625.
(5) Rhodovibrin <=> Hydroxyspirilloxanthin (R07523, EC 1.3.99.27). Catalysed by 1-hydroxycarotenoid 3,4-desaturase: crtI.
(6) Hydroxyspirilloxanthin <=> Spirilloxanthin. Hydroxyspirilloxanthin + S-Adenosyl-L-methionine <=> Spirilloxanthin + S-Adenosyl-L-homocysteine (R07524, EC 2.1.1.210). Catalysed by demethylspheroidene O-methyltransferase: QF092_06610.

## Guanine ribonucleotide biosynthesis, IMP => GDP,GTP (module M00050, complete in this genome)
(1) IMP <=> Xanthosine 5'-phosphate. IMP + NAD+ + H2O <=> Xanthosine 5'-phosphate + NADH + H+ (R01130, EC 1.1.1.205). Catalysed by IMP dehydrogenase: guaB (QF092_03865).
(2) Xanthosine 5'-phosphate <=> GMP. ATP + Xanthosine 5'-phosphate + Ammonia <=> AMP + Diphosphate + GMP (R01230, EC 6.3.5.2). Catalysed by GMP synthase (glutamine-hydrolysing): guaA (QF092_04260). Alternatively: ATP + Xanthosine 5'-phosphate + L-Glutamine + H2O <=> AMP + Diphosphate + GMP + L-Glutamate (R01231, EC 6.3.5.2). Catalysed by GMP synthase (glutamine-hydrolysing): guaA.
(3) GMP <=> GDP. ATP + GMP <=> ADP + GDP (R00332, EC 2.7.4.8). Catalysed by guanylate kinase: gmk (QF092_02685).
(4) GDP <=> GTP. ATP + GDP <=> ADP + GTP (R00330, EC 2.7.4.6). Catalysed by nucleoside-diphosphate kinase: ndk (QF092_05175).

## Pyrimidine ribonucleotide biosynthesis, UMP => UDP/UTP,CDP/CTP (module M00052, complete in this genome)
(1) UMP <=> UDP. ATP + UMP <=> ADP + UDP (R00158, EC 2.7.4.22). Catalysed by uridylate kinase: pyrH (QF092_02390).
(2) UDP <=> UTP. ATP + UDP <=> ADP + UTP (R00156, EC 2.7.4.6). Catalysed by nucleoside-diphosphate kinase: ndk.
(3) UTP <=> CTP. ATP + UTP + Ammonia <=> ADP + Orthophosphate + CTP (R00571, EC 6.3.4.2). Catalysed by CTP synthase: QF092_08350. Alternatively: ATP + UTP + L-Glutamine + H2O <=> ADP + Orthophosphate + CTP + L-Glutamate (R00573, EC 6.3.4.2). Catalysed by CTP synthase: QF092_08350.
(4) CTP <=> CDP. ATP + CDP <=> ADP + CTP (R00570, EC 2.7.4.6). Catalysed by nucleoside-diphosphate kinase: ndk.

## Tyrosine degradation, tyrosine => homogentisate (module M00044, complete in this genome)
(1) L-Tyrosine <=> 3-(4-Hydroxyphenyl)pyruvate. L-Tyrosine + 2-Oxoglutarate <=> 3-(4-Hydroxyphenyl)pyruvate + L-Glutamate (R00734, EC 2.6.1.1, 2.6.1.57, 2.6.1.9). Catalysed by aspartate aminotransferase: QF092_01355; histidinol-phosphate aminotransferase: QF092_05430, hisC (QF092_09980); aromatic-amino-acid transaminase: QF092_15385.
(2) 3-(4-Hydroxyphenyl)pyruvate <=> Homogentisate. 3-(4-Hydroxyphenyl)pyruvate + Oxygen <=> Homogentisate + CO2 (R02521, EC 1.13.11.27). Catalysed by 4-hydroxyphenylpyruvate dioxygenase: hppD (QF092_05770).
(3) Homogentisate <=> 4-Maleylacetoacetate. Homogentisate + Oxygen <=> 4-Maleylacetoacetate (R02519, EC 1.13.11.5). Catalysed by homogentisate 1,2-dioxygenase: hmgA (QF092_03290).
(4) 4-Maleylacetoacetate <=> 4-Fumarylacetoacetate (R03181, EC 5.2.1.2). Catalysed by maleylacetoacetate isomerase: maiA (QF092_03295).
(5) 4-Fumarylacetoacetate <=> Acetoacetate + Fumarate. Acetoacetate + Fumarate <=> 4-Fumarylacetoacetate + H2O (R01364, EC 3.7.1.2). Catalysed by fumarylacetoacetase: fahA (QF092_03285).

## Pentose phosphate pathway, non-oxidative phase, fructose-6P => ribose-5P (module M00007, complete in this genome)
(1) D-Fructose 6-phosphate + D-Glyceraldehyde 3-phosphate <=> D-Erythrose 4-phosphate + D-Xylulose 5-phosphate (R01067, EC 2.2.1.1). Catalysed by transketolase: tkt (QF092_03575).
(2) D-Erythrose 4-phosphate + D-Fructose 6-phosphate <=> Sedoheptulose 7-phosphate + D-Glyceraldehyde 3-phosphate. Sedoheptulose 7-phosphate + D-Glyceraldehyde 3-phosphate <=> D-Erythrose 4-phosphate + D-Fructose 6-phosphate (R08575, EC 2.2.1.2). Catalysed by transaldolase: fsa (QF092_16560).
(3) Sedoheptulose 7-phosphate + D-Glyceraldehyde 3-phosphate <=> D-Ribose 5-phosphate + D-Xylulose 5-phosphate (R01641, EC 2.2.1.1). Catalysed by transketolase: tkt.
(4) D-Xylulose 5-phosphate <=> D-Ribulose 5-phosphate. D-Ribulose 5-phosphate <=> D-Xylulose 5-phosphate (R01529, EC 5.1.3.1). Catalysed by ribulose-phosphate 3-epimerase: rpe (QF092_04020).
(5) D-Ribulose 5-phosphate <=> D-Ribose 5-phosphate. D-Ribose 5-phosphate <=> D-Ribulose 5-phosphate (R01056, EC 5.3.1.6). Catalysed by ribose 5-phosphate isomerase A: rpiA (QF092_08290).

## Coenzyme A biosynthesis, pantothenate => CoA (module M00120, complete in this genome)
(1) Pantothenate <=> D-4'-Phosphopantothenate. ATP + Pantothenate <=> ADP + D-4'-Phosphopantothenate (R03018, EC 2.7.1.33). Catalysed by type III pantothenate kinase: QF092_06235.
(2) D-4'-Phosphopantothenate <=> (R)-4'-Phosphopantothenoyl-L-cysteine. CTP + D-4'-Phosphopantothenate + L-Cysteine <=> CMP + Diphosphate + (R)-4'-Phosphopantothenoyl-L-cysteine (R04231, EC 6.3.2.5). Catalysed by phosphopantothenoylcysteine decarboxylase / phosphopantothenate---cysteine ligase: coaBC (QF092_09525).
(3) (R)-4'-Phosphopantothenoyl-L-cysteine <=> Pantetheine 4'-phosphate. (R)-4'-Phosphopantothenoyl-L-cysteine <=> Pantetheine 4'-phosphate + CO2 (R03269, EC 4.1.1.36). Catalysed by phosphopantothenoylcysteine decarboxylase / phosphopantothenate---cysteine ligase: coaBC.
(4) Pantetheine 4'-phosphate <=> Dephospho-CoA. ATP + Pantetheine 4'-phosphate <=> Diphosphate + Dephospho-CoA (R03035, EC 2.7.7.3). Catalysed by pantetheine-phosphate adenylyltransferase: coaD (QF092_03540).
(5) Dephospho-CoA <=> CoA. ATP + Dephospho-CoA <=> ADP + CoA (R00130, EC 2.7.1.24). Catalysed by dephospho-CoA kinase: coaE (QF092_12970).

## Galactonate degradation, De Ley-Doudoroff pathway, galactonate => glycerate-3P (module M00552, complete in this genome)
(1) D-Galactonate <=> 2-Dehydro-3-deoxy-D-galactonate. D-Galactonate <=> 2-Dehydro-3-deoxy-D-galactonate + H2O (R03033, EC 4.2.1.6). Catalysed by galactonate dehydratase: QF092_00660.
(2) 2-Dehydro-3-deoxy-D-galactonate <=> 2-Dehydro-3-deoxy-6-phospho-D-galactonate. ATP + 2-Dehydro-3-deoxy-D-galactonate <=> ADP + 2-Dehydro-3-deoxy-6-phospho-D-galactonate (R03387, EC 2.7.1.58). Catalysed by 2-dehydro-3-deoxygalactonokinase: QF092_11200.
(3) 2-Dehydro-3-deoxy-6-phospho-D-galactonate <=> D-Glyceraldehyde 3-phosphate. 2-Dehydro-3-deoxy-6-phospho-D-galactonate <=> Pyruvate + D-Glyceraldehyde 3-phosphate (R01064, EC 4.1.2.21). Catalysed by 2-dehydro-3-deoxyphosphogalactonate aldolase: QF092_11195.
(4) D-Glyceraldehyde 3-phosphate <=> 3-Phospho-D-glyceroyl phosphate. Reaction R01061 (gap, QF092_10340), as in step 6 of module M00001.
(5) 3-Phospho-D-glyceroyl phosphate <=> 3-Phospho-D-glycerate. Reaction R01512 (QF092_04510), as in step 7 of module M00001.

## Molybdenum cofactor biosynthesis, GTP => molybdenum cofactor (module M00880, complete in this genome)
(1) GTP <=> (8S)-3',8-Cyclo-7,8-dihydroguanosine 5'-triphosphate. GTP + S-Adenosyl-L-methionine + Reduced acceptor <=> (8S)-3',8-Cyclo-7,8-dihydroguanosine 5'-triphosphate + 5'-Deoxyadenosine + L-Methionine + Acceptor (R09394, EC 4.1.99.22). Catalysed by GTP 3',8-cyclase: moaA (QF092_06410).
(2) (8S)-3',8-Cyclo-7,8-dihydroguanosine 5'-triphosphate <=> Precursor Z. (8S)-3',8-Cyclo-7,8-dihydroguanosine 5'-triphosphate + H2O <=> Precursor Z + Diphosphate (R11372, EC 4.6.1.17). Catalysed by cyclic pyranopterin monophosphate synthase: moaC (QF092_05360).
(3) Precursor Z <=> Molybdopterin. Precursor Z + 2 Thiocarboxy-[sulfur-carrier protein] <=> Molybdopterin + 2 Sulfur-carrier protein (R09395, EC 2.8.1.12). Catalysed by molybdopterin synthase catalytic subunit: QF092_14375.
(4) Molybdopterin <=> Adenylated molybdopterin. ATP + Molybdopterin <=> Diphosphate + Adenylated molybdopterin (R09726, EC 2.7.7.75). Catalysed by molybdopterin adenylyltransferase: moaB (QF092_16235).
(5) Adenylated molybdopterin <=> Molybdoenzyme molybdenum cofactor. Adenylated molybdopterin + Molybdate <=> Molybdoenzyme molybdenum cofactor + AMP + H2O (R09735, EC 2.10.1.1). Catalysed by molybdopterin molybdotransferase: QF092_05365, QF092_19105.

## Adenine ribonucleotide biosynthesis, IMP => ADP,ATP (module M00049, complete in this genome)
(1) IMP <=> N6-(1,2-Dicarboxyethyl)-AMP. GTP + IMP + L-Aspartate <=> GDP + Orthophosphate + N6-(1,2-Dicarboxyethyl)-AMP (R01135, EC 6.3.4.4). Catalysed by adenylosuccinate synthase: QF092_08335.
(2) N6-(1,2-Dicarboxyethyl)-AMP <=> AMP. N6-(1,2-Dicarboxyethyl)-AMP <=> Fumarate + AMP (R01083, EC 4.3.2.2). Catalysed by adenylosuccinate lyase: purB.
(3) AMP <=> ADP. ATP + AMP <=> 2 ADP (R00127, EC 2.7.4.3). Catalysed by adenylate kinase: QF092_07100, QF092_15740.
(4) ADP <=> ATP. ATP + NDP <=> ADP + Nucleoside triphosphate (R00331, EC 2.7.4.6). Catalysed by nucleoside-diphosphate kinase: ndk.

## C1-unit interconversion, prokaryotes (module M00140, complete in this genome)
(1) Tetrahydrofolate <=> 5,10-Methylenetetrahydrofolate. 5,10-Methylenetetrahydrofolate + Glycine + H2O <=> Tetrahydrofolate + L-Serine (R00945, EC 2.1.2.1). Catalysed by glycine hydroxymethyltransferase: QF092_11725, glyA (QF092_18445).
(2) 5,10-Methylenetetrahydrofolate <=> 5,10-Methenyltetrahydrofolate. 5,10-Methylenetetrahydrofolate + NADP+ <=> 5,10-Methenyltetrahydrofolate + NADPH (R01220, EC 1.5.1.5). Catalysed by methylenetetrahydrofolate dehydrogenase (NADP+) / methenyltetrahydrofolate cyclohydrolase: folD (QF092_17950).
(3) 5,10-Methenyltetrahydrofolate <=> 10-Formyltetrahydrofolate. 5,10-Methenyltetrahydrofolate + H2O <=> 10-Formyltetrahydrofolate + H+ (R01655, EC 3.5.4.9). Catalysed by methylenetetrahydrofolate dehydrogenase (NADP+) / methenyltetrahydrofolate cyclohydrolase: folD.
(4) 10-Formyltetrahydrofolate <=> Tetrahydrofolate. Tetrahydrofolate + Formate + ATP <=> ADP + Orthophosphate + 10-Formyltetrahydrofolate (R00943, EC 6.3.4.3). Catalysed by formate--tetrahydrofolate ligase: QF092_17940.

## Entner-Doudoroff pathway, glucose-6P => glyceraldehyde-3P + pyruvate (module M00008, complete in this genome)
(1) beta-D-Glucose 6-phosphate <=> D-Glucono-1,5-lactone 6-phosphate. beta-D-Glucose 6-phosphate + NADP+ <=> D-Glucono-1,5-lactone 6-phosphate + NADPH + H+ (R02736, EC 1.1.1.363, 1.1.1.49). Catalysed by glucose-6-phosphate 1-dehydrogenase: zwf (QF092_05060).
(2) D-Glucono-1,5-lactone 6-phosphate <=> 6-Phospho-D-gluconate. D-Glucono-1,5-lactone 6-phosphate + H2O <=> 6-Phospho-D-gluconate (R02035, EC 3.1.1.31). Catalysed by 6-phosphogluconolactonase: pgl (QF092_05055).
(3) 6-Phospho-D-gluconate <=> 2-Dehydro-3-deoxy-6-phospho-D-gluconate. 6-Phospho-D-gluconate <=> 2-Dehydro-3-deoxy-6-phospho-D-gluconate + H2O (R02036, EC 4.2.1.12). Catalysed by phosphogluconate dehydratase: edd (QF092_02515).
(4) 2-Dehydro-3-deoxy-6-phospho-D-gluconate <=> D-Glyceraldehyde 3-phosphate + Pyruvate (R05605, EC 4.1.2.14). Catalysed by 2-dehydro-3-deoxyphosphogluconate aldolase / (4S)-4-hydroxy-2-oxoglutarate aldolase: QF092_02510.

## Glycine cleavage system (module M00621, complete in this genome)
(1) Glycine + Lipoylprotein <=> [Protein]-S8-aminomethyldihydrolipoyllysine + CO2 (R03425, EC 1.4.4.2). Catalysed by glycine cleavage system P protein (glycine dehydrogenase): gcvP (QF092_18265).
(2) [Protein]-S8-aminomethyldihydrolipoyllysine + Tetrahydrofolate <=> Dihydrolipoylprotein + 5,10-Methylenetetrahydrofolate + Ammonia (R04125, EC 2.1.2.10). Catalysed by glycine cleavage system T protein (aminomethyltransferase): QF092_01070, QF092_01100, gcvT (QF092_18255), QF092_19775.
(3) Dihydrolipoylprotein <=> Lipoylprotein. Dihydrolipoylprotein + NAD+ <=> Lipoylprotein + NADH + H+ (R03815, EC 1.8.1.4). Catalysed by dihydrolipoyl dehydrogenase: lpdA.
(4) From the substrate of step 2: Glycine + Tetrahydrofolate <=> Ammonia + 5,10-Methylenetetrahydrofolate. Glycine + Tetrahydrofolate + NAD+ <=> 5,10-Methylenetetrahydrofolate + Ammonia + CO2 + NADH + H+ (R01221, EC 1.4.1.27). Catalysed by glycine cleavage system P protein (glycine dehydrogenase): gcvP; dihydrolipoyl dehydrogenase: lpdA; glycine cleavage system T protein (aminomethyltransferase): QF092_01070, QF092_01100, gcvT, QF092_19775; glycine cleavage system H protein: gcvH (QF092_18260).

## Leucine biosynthesis, 2-oxoisovalerate => 2-oxoisocaproate (module M00432, complete in this genome)
(1) 3-Methyl-2-oxobutanoic acid + Acetyl-CoA <=> alpha-Isopropylmalate. alpha-Isopropylmalate + CoA <=> Acetyl-CoA + 3-Methyl-2-oxobutanoic acid + H2O (R01213, EC 2.3.3.13). Catalysed by 2-isopropylmalate synthase: cimA (QF092_03765), QF092_18205.
(2) alpha-Isopropylmalate => (2R,3S)-3-Isopropylmalate. alpha-Isopropylmalate <=> 2-Isopropylmaleate + H2O (R03968, EC 4.2.1.33). Catalysed by 3-isopropylmalate/(R)-2-methylmalate dehydratase large subunit: leuC (QF092_10840); 3-isopropylmalate/(R)-2-methylmalate dehydratase small subunit: leuD (QF092_10845). Then: (2R,3S)-3-Isopropylmalate <=> 2-Isopropylmaleate + H2O (R04001, EC 4.2.1.33). Catalysed by 3-isopropylmalate/(R)-2-methylmalate dehydratase large subunit: leuC; 3-isopropylmalate/(R)-2-methylmalate dehydratase small subunit: leuD.
(3) (2R,3S)-3-Isopropylmalate <=> 4-Methyl-2-oxopentanoate. (2R,3S)-3-Isopropylmalate + NAD+ <=> (2S)-2-Isopropyl-3-oxosuccinate + NADH + H+ (R04426, EC 1.1.1.85). Catalysed by 3-isopropylmalate dehydrogenase: leuB (QF092_10860). Then: 4-Methyl-2-oxopentanoate + CO2 <=> (2S)-2-Isopropyl-3-oxosuccinate (R01652). Non-enzymatic.

## Fatty acid biosynthesis, initiation (module M00082, complete in this genome)
(1) Acetyl-CoA <=> Malonyl-CoA. ATP + Acetyl-CoA + HCO3- <=> ADP + Orthophosphate + Malonyl-CoA (R00742, EC 6.4.1.2). Catalysed by acetyl-CoA carboxylase, biotin carboxylase subunit: accC (QF092_02985), QF092_03250; acetyl-CoA carboxylase carboxyl transferase subunit alpha: QF092_14500; acetyl-CoA carboxylase carboxyl transferase subunit beta: accD (QF092_11120); acetyl-CoA carboxylase biotin carboxyl carrier protein: accB (QF092_02990), QF092_03255.
(2) Malonyl-CoA <=> Malonyl-[acyl-carrier protein]. Malonyl-CoA + Acyl-carrier protein <=> CoA + Malonyl-[acyl-carrier protein] (R01626, EC 2.3.1.39). Catalysed by [acyl-carrier-protein] S-malonyltransferase: fabD (QF092_04585).
(3) From the substrate of step 1: Acetyl-CoA <=> Acetyl-[acyl-carrier protein]. Reaction R01624.
(4) Acetyl-[acyl-carrier protein] + Malonyl-[acyl-carrier protein] <=> Acetoacetyl-[acp]. Reaction R04355 (fabB, fabF), as in step 1 of module M00083.
Alternative to steps 3-4: Acetyl-CoA + Malonyl-[acyl-carrier protein] <=> Acetoacetyl-[acp]. Acetyl-CoA + Malonyl-[acyl-carrier protein] <=> Acetoacetyl-[acp] + CoA + CO2 (R10707, EC 2.3.1.180). Catalysed by 3-oxoacyl-[acyl-carrier-protein] synthase III: QF092_03710.

## dTDP-L-Rha biosynthesis, Glc-1P => dTDP-L-Rha (module M00793, complete in this genome)
(1) D-Glucose 1-phosphate <=> dTDP-glucose. dTTP + D-Glucose 1-phosphate <=> Diphosphate + dTDP-glucose (R02328, EC 2.7.7.24). Catalysed by glucose-1-phosphate thymidylyltransferase: rfbA (QF092_13985).
(2) dTDP-glucose <=> dTDP-4-oxo-6-deoxy-D-glucose. dTDP-glucose <=> dTDP-4-oxo-6-deoxy-D-glucose + H2O (R06513, EC 4.2.1.46). Catalysed by dTDP-glucose 4,6-dehydratase: rfbB (QF092_13995).
(3) dTDP-4-oxo-6-deoxy-D-glucose <=> dTDP-4-dehydro-beta-L-rhamnose (R06514, EC 5.1.3.13). Catalysed by dTDP-4-dehydrorhamnose 3,5-epimerase: rfbC (QF092_14000), QF092_17350.
(4) dTDP-4-dehydro-beta-L-rhamnose <=> dTDP-L-rhamnose. dTDP-L-rhamnose + NADP+ <=> dTDP-4-dehydro-beta-L-rhamnose + NADPH + H+ (R02777, EC 1.1.1.133). Catalysed by dTDP-4-dehydrorhamnose reductase: rfbD (QF092_13990).

## Glycogen biosynthesis, glucose-1P => glycogen/starch (module M00854, complete in this genome)
(1) D-Glucose 1-phosphate <=> UDP-glucose. UTP + D-Glucose 1-phosphate <=> Diphosphate + UDP-glucose (R00289, EC 2.7.7.9). Catalysed by UTP--glucose-1-phosphate uridylyltransferase: galU (QF092_12500).
(2) UDP-glucose <=> Amylose. Reaction R00292.
(3) From the substrate of step 1: D-Glucose 1-phosphate <=> ADP-glucose. ATP + D-Glucose 1-phosphate <=> Diphosphate + ADP-glucose (R00948, EC 2.7.7.27). Catalysed by glucose-1-phosphate adenylyltransferase: glgC (QF092_05130).
(4) ADP-glucose <=> Amylose. ADP-glucose + Amylose <=> ADP + Amylose (R02421, EC 2.4.1.21). Catalysed by starch synthase: glgA (QF092_05125).
(5) Amylose <=> Starch (R02110, EC 2.4.1.18). Catalysed by 1,4-alpha-glucan branching enzyme: glgB (QF092_05135).

## Lipoic acid biosynthesis, plants and bacteria, octanoyl-ACP => dihydrolipoyl-E2/H (module M00881, complete in this genome)
(1) Octanoyl-[acp] <=> [Lipoyl-carrier protein E2]-N6-octanoyl-L-lysine. Octanoyl-[acp] + Lipoyl-carrier protein E2 <=> [Lipoyl-carrier protein E2]-N6-octanoyl-L-lysine + Acyl-carrier protein (R12427, EC 2.3.1.181). Catalysed by lipoyl(octanoyl) transferase: lipB (QF092_00330).
(2) [Lipoyl-carrier protein E2]-N6-octanoyl-L-lysine <=> Enzyme N6-(dihydrolipoyl)lysine. [Lipoyl-carrier protein E2]-N6-octanoyl-L-lysine + [Fe-S] cluster scaffold protein carrying a [4Fe-4S]2+ cluster + 2 S-Adenosyl-L-methionine + 2 Reduced [2Fe-2S] ferredoxin + 8 H+ <=> Enzyme N6-(dihydrolipoyl)lysine + [Fe-S] cluster scaffold protein + 2 Hydrogen sulfide + 4 Fe2+ + 2 L-Methionine + 2 5'-Deoxyadenosine + 2 Oxidized [2Fe-2S] ferredoxin (R12423, EC 2.8.1.8). Catalysed by lipoyl synthase: lipA (QF092_04240).
(3) From the substrate of step 1: Octanoyl-[acp] <=> [Glycine cleavage system H]-N6-octanoyl-L-lysine. Octanoyl-[acp] + Glycine cleavage system H <=> [Glycine cleavage system H]-N6-octanoyl-L-lysine + Acyl-carrier protein (R12428, EC 2.3.1.181). Catalysed by lipoyl(octanoyl) transferase: lipB.
